Ether lipid metabolism - Klebsiella sp. LTGPAF-6F
KEGG pathway kll00565
Organism: Klebsiella sp. LTGPAF-6F (Prokaryotes > Bacteria > Enterobacteria > Klebsiella)
Genes are placed on KEGG's reference pathway by orthology. The organism may not use every step.
Class: Metabolism > Lipid metabolism

Reactions
  O-1-Alk-1-enyl-2-acyl-sn-glycero-3-phosphoethanolamine => 1-(1-Alkenyl)-sn-glycero-3-phosphoethanolamine. O-1-Alk-1-enyl-2-acyl-sn-glycero-3-phosphoethanolamine + H2O <=> 1-(1-Alkenyl)-sn-glycero-3-phosphoethanolamine + Carboxylate (R07379, EC 3.1.1.4). Catalysed by phospholipase A1/A2: BJF97_01025.
  1-Radyl-2-acyl-sn-glycero-3-phosphocholine => 1-Organyl-2-lyso-sn-glycero-3-phosphocholine. 1-Radyl-2-acyl-sn-glycero-3-phosphocholine + H2O <=> 1-Organyl-2-lyso-sn-glycero-3-phosphocholine + Carboxylate (R07387, EC 3.1.1.4). Catalysed by phospholipase A1/A2: BJF97_01025.
